One subsystem of 2702.332 (emmamglass/bacterialvaginosis_interactions), a genome-scale metabolic model of Gardnerella vaginalis: 13 reactions and 17 genes.
The model file names no subsystems; reactions are grouped by the subsystem or pathway that their identifiers have in BiGG, VMH, KEGG or MetaCyc, so a group may be only a fragment of its pathway.
The model names genes by KEGG entries, such as mbj:KQ51_01759. These are probably homologs, not this organism's own genes.

1. Ribokinase, EC 2.7.1.15
   ATP + D-Ribose <=> ADP + H+ + ribose-5-phosphate  (cytosol)
   Genes: mbj:KQ51_01759 or gva:HMPREF0424_1334 or phau:PH4a_17015

2. 5-phosphoribose pyrophosphorylase, EC 2.7.6.1
   ribose-5-phosphate + ATP <=> PRPP + AMP + H+  (cytosol)
   Genes: gva:HMPREF0424_1015 or gva:HMPREF0424_1175

3. 5-phosphoribose isomerase, EC 5.3.1.6
   ribose-5-phosphate <=> D-Ribulose5-phosphate  (cytosol)
   Genes: gva:HMPREF0424_0296

4. Phosphogluconate Dehydrogenase (Decarboxylating), EC 1.1.1.351, 1.1.1.44
   6-Phospho-D-gluconate + NADP <=> D-Ribulose5-phosphate + NADPH + CO2  (cytosol)
   Genes: snu:SPNA45_01674 or gva:HMPREF0424_0180

5. Erythrose-4-Phosphate Epimerase, EC 5.1.3.1
   D-Ribulose5-phosphate <=> D-Xylulose5-phosphate  (cytosol)
   Genes: gva:HMPREF0424_0803

6. Transketolase, EC 2.2.1.1
   D-Xylulose5-phosphate + alpha-D-Ribose 5-phosphate <=> Glyceraldehyde3-phosphate + Sedoheptulose7-phosphate  (cytosol)
   Genes: gva:HMPREF0424_0902 or apv:Apar_0129

7. D-Fructose 6-phosphate:D-glyceraldehyde-3-phosphate glycolaldehyde transferase, EC 2.2.1.1
   D-Xylulose5-phosphate + D-Erythrose4-phosphate <=> 6-O-phosphonato-beta-D-fructofuranose + Glyceraldehyde3-phosphate  (cytosol)
   Genes: gva:HMPREF0424_0902 or apv:Apar_0129

8. Transaldolase, EC 2.2.1.2
   Glyceraldehyde3-phosphate + Sedoheptulose7-phosphate <=> D-fructose-6-phosphate + D-Erythrose4-phosphate  (cytosol)
   Genes: gvg:HMPREF0421_20790

9. D-Xylulose 5-Phosphate D-Glyceraldehyde-3-Phosphate-Lyase (Adding Phosphate; Acetyl-Phosphate-Forming), EC 4.1.2.22, 4.1.2.9
   Phosphate + D-Xylulose5-phosphate => H2O + Glyceraldehyde3-phosphate + Acetylphosphate  (cytosol)
   Genes: gvg:HMPREF0421_20576

10. Deoxyribokinase, EC 2.7.1.15
   deoxyribose-5-phosphate + ADP + H+ <=> Thyminose + ATP  (cytosol)
   Genes: mbj:KQ51_01759 or gva:HMPREF0424_1334 or phau:PH4a_17015

11. Phosphoglucomutase, EC 5.4.2.2, 5.4.2.7
   Ribose 1-phosphate <=> alpha-D-Ribose 5-phosphate  (cytosol)
   Genes: stur:STURON_00823 or gvh:HMPREF9231_1168

12. 6-phosphoglucose dehydrogenase, EC 1.1.1.49
   NADP + beta-D-Glucose 6-phosphate <=> NADPH + H+ + 6-phospho-D-glucono-1-5-lactone  (cytosol)
   Genes: gva:HMPREF0424_0185

13. 6-Phosphogluconolactonase, EC 3.1.1.31
   6-phospho-D-glucono-1-5-lactone + H2O <=> H+ + 6-Phospho-D-gluconate  (cytosol)
   Genes: gva:HMPREF0424_0183

Subsystem: Pentose phosphate pathway